results_no_weight_file (opencobra/cobratoolbox): Linoleic acid metabolism
Organism: Escherichia coli str. K-12 substr. MG1655
42 reactions.
The model file names no subsystems; reactions are grouped by the subsystem or pathway that their identifiers have in BiGG, VMH, KEGG or MetaCyc, so a group may be only a fragment of its pathway.

1. 13-HODE:NAD+ oxidoreductase (R07058)
   NAD+ + 13(S)-HODE ⇌ H+ + NADH + 13-KODE  (cytosol)

2. Phosphatidylcholine 2-acylhydrolase (R07064)
   H2O + Lecithin ⇌ 2-Lysolecithin + Linoleate  (cytosol)

3. Linoleate:oxygen 13-oxidoreductase (R03626)
   O2 + Linoleate ⇌ 13(S)-HPODE(1-)  (cytosol)

4. 9-cis,12-cis-Octadecadienoate delta12-cis-delta11-trans-isomerase (R03627)
   Linoleate ⇌ (9Z,11E)-Octadecadienoic acid  (cytosol)

5. linoleate:oxygen 11S-oxidoreductase (R05718)
   O2 + Linoleate ⇌ (9Z,12Z)-(11S)-11-Hydroperoxyoctadeca-9,12-dienoate  (cytosol)

6. linoleate, hydrogen-donor:oxygen oxidoreductase (D12-unsaturating) (R05740)
   O2 + AH2 + Linoleate ⇌ H2O + A + Crepenynate  (cytosol)

7. Linoleoyl-CoA,hydrogen-donor:oxygen oxidoreductase (R07063)
   O2 + AH2 + Linoleate ⇌ 2 H2O + A + Gamolenic acid  (cytosol)

8. rxn04861 (R07055)
   H+ + NADPH + O2 + Linoleate ⇌ H2O + NADP+ + 9(10)-EpOME  (cytosol)

9. 9(10)-EpOME hydrolase (R07122)
   H2O + 9(10)-EpOME ⇌ 9,10-DHOA  (cytosol)

10. rxn04862 (R07056)
   H+ + NADPH + O2 + Linoleate ⇌ H2O + NADP+ + 12(13)-EpOME  (cytosol)

11. 12(13)-EpOME hydrolase (R07121)
   H2O + 12(13)-EpOME ⇌ 12,13-DHOA  (cytosol)

12. Linoleate:oxygen 9-oxidoreductase (R07057)
   O2 + Linoleate ⇌ 9(S)-HPOD  (cytosol)

13. Linoleate:(8R)-oxidoreductase (R07061)
   O2 + Linoleate ⇌ 8(R)-HPODE  (cytosol)

14. rxn04868 (R07062)
   8(R)-HPODE ⇌ (7S,8S)-DiHODE  (cytosol)

15. 13-HODE:NAD+ oxidoreductase (R07058_e)
   NAD+ + 13(S)-HODE ⇌ H+ + NADH + 13-KODE  (extracellular space)

16. Phosphatidylcholine 2-acylhydrolase (R07064_e)
   H2O + Lecithin ⇌ 2-Lysolecithin + Linoleate  (extracellular space)

17. Linoleate:oxygen 13-oxidoreductase (R03626_e)
   O2 + Linoleate ⇌ 13(S)-HPODE(1-)  (extracellular space)

18. 9-cis,12-cis-Octadecadienoate delta12-cis-delta11-trans-isomerase (R03627_e)
   Linoleate ⇌ (9Z,11E)-Octadecadienoic acid  (extracellular space)

19. linoleate:oxygen 11S-oxidoreductase (R05718_e)
   O2 + Linoleate ⇌ (9Z,12Z)-(11S)-11-Hydroperoxyoctadeca-9,12-dienoate  (extracellular space)

20. linoleate, hydrogen-donor:oxygen oxidoreductase (D12-unsaturating) (R05740_e)
   O2 + AH2 + Linoleate ⇌ H2O + A + Crepenynate  (extracellular space)

21. Linoleoyl-CoA,hydrogen-donor:oxygen oxidoreductase (R07063_e)
   O2 + AH2 + Linoleate ⇌ 2 H2O + A + Gamolenic acid  (extracellular space)

22. rxn04861 (R07055_e)
   H+ + O2 + NADPH + Linoleate ⇌ H2O + NADP+ + 9(10)-EpOME  (extracellular space)

23. 9(10)-EpOME hydrolase (R07122_e)
   H2O + 9(10)-EpOME ⇌ 9,10-DHOA  (extracellular space)

24. rxn04862 (R07056_e)
   H+ + O2 + NADPH + Linoleate ⇌ H2O + NADP+ + 12(13)-EpOME  (extracellular space)

25. 12(13)-EpOME hydrolase (R07121_e)
   H2O + 12(13)-EpOME ⇌ 12,13-DHOA  (extracellular space)

26. Linoleate:oxygen 9-oxidoreductase (R07057_e)
   O2 + Linoleate ⇌ 9(S)-HPOD  (extracellular space)

27. Linoleate:(8R)-oxidoreductase (R07061_e)
   O2 + Linoleate ⇌ 8(R)-HPODE  (extracellular space)

28. rxn04868 (R07062_e)
   8(R)-HPODE ⇌ (7S,8S)-DiHODE  (extracellular space)

29. 13-HODE:NAD+ oxidoreductase (R07058_p)
   NAD+ + 13(S)-HODE ⇌ H+ + NADH + 13-KODE  (periplasm)

30. Phosphatidylcholine 2-acylhydrolase (R07064_p)
   H2O + Lecithin ⇌ 2-Lysolecithin + Linoleate  (periplasm)

31. Linoleate:oxygen 13-oxidoreductase (R03626_p)
   O2 + Linoleate ⇌ 13(S)-HPODE(1-)  (periplasm)

32. 9-cis,12-cis-Octadecadienoate delta12-cis-delta11-trans-isomerase (R03627_p)
   Linoleate ⇌ (9Z,11E)-Octadecadienoic acid  (periplasm)

33. linoleate:oxygen 11S-oxidoreductase (R05718_p)
   O2 + Linoleate ⇌ (9Z,12Z)-(11S)-11-Hydroperoxyoctadeca-9,12-dienoate  (periplasm)

34. linoleate, hydrogen-donor:oxygen oxidoreductase (D12-unsaturating) (R05740_p)
   O2 + AH2 + Linoleate ⇌ H2O + A + Crepenynate  (periplasm)

35. Linoleoyl-CoA,hydrogen-donor:oxygen oxidoreductase (R07063_p)
   O2 + AH2 + Linoleate ⇌ 2 H2O + A + Gamolenic acid  (periplasm)

36. rxn04861 (R07055_p)
   H+ + O2 + NADPH + Linoleate ⇌ H2O + NADP+ + 9(10)-EpOME  (periplasm)

37. 9(10)-EpOME hydrolase (R07122_p)
   H2O + 9(10)-EpOME ⇌ 9,10-DHOA  (periplasm)

38. rxn04862 (R07056_p)
   H+ + O2 + NADPH + Linoleate ⇌ H2O + NADP+ + 12(13)-EpOME  (periplasm)

39. 12(13)-EpOME hydrolase (R07121_p)
   H2O + 12(13)-EpOME ⇌ 12,13-DHOA  (periplasm)

40. Linoleate:oxygen 9-oxidoreductase (R07057_p)
   O2 + Linoleate ⇌ 9(S)-HPOD  (periplasm)

41. Linoleate:(8R)-oxidoreductase (R07061_p)
   O2 + Linoleate ⇌ 8(R)-HPODE  (periplasm)

42. rxn04868 (R07062_p)
   8(R)-HPODE ⇌ (7S,8S)-DiHODE  (periplasm)